Alternate Carbon and Nitrogen source, Dipeptide Metabolism in an organism or community that the file does not name
Subsystem of P3_C5 (Mvgnu/glyclact), a genome-scale metabolic model of an organism or community that the file does not name. It holds 13 reactions and 1 gene.
The model file names no subsystems; reactions are grouped by the subsystem or pathway that their identifiers have in BiGG, VMH, KEGG or MetaCyc, so a group may be only a fragment of its pathway.

1. Aminopeptidase  Ala His
   L alaninylhistidine + H2O -> L-Alanine + L-Histidine  (cytosol)
   Genes: BDJHCADA_01784

2. Aminopeptidase  Ala Leu
   L alaninylleucine + H2O -> L-Alanine + L-Leucine  (cytosol)
   Genes: BDJHCADA_01784

3. Hydrolysis of Leucylleucine in the small intestine for cellular uptake, EC 3.4.13
   H2O + Leucylleucine <-> 2 L-Leucine  (cytosol)
   Genes: BDJHCADA_01784
   MetaNetX MNXR101050

4. Aminopeptidase  Ala Thr
   L alaninylthreonine + H2O -> L-Alanine + L-Threonine  (cytosol)
   Genes: BDJHCADA_01784

5. Aminopeptidase  Ala Trp
   L alaninyltryptophan + H2O -> L-Alanine + L-Tryptophan  (cytosol)
   Genes: BDJHCADA_01784

6. Aminopeptidase  Gly Gln
   L glycinylglutamine + H2O -> L-Glutamine + Glycine  (cytosol)
   Genes: BDJHCADA_01784

7. Aminopeptidase  Gly Glu
   L glycinylglutamate + H2O -> L-Glutamate + Glycine  (cytosol)
   Genes: BDJHCADA_01784

8. Aminopeptidase  Gly Met
   L Glycinylmethionine + H2O -> Glycine + L-Methionine  (cytosol)
   Genes: BDJHCADA_01784

9. Aminopeptidase  Gly Ser
   L glycinylserine + H2O -> Glycine + L-Serine  (cytosol)
   Genes: BDJHCADA_01784

10. Aminopeptidase  His Gly
   H2O + L histidinylglycine -> Glycine + L-Histidine  (cytosol)
   Genes: BDJHCADA_01784

11. Aminopeptidase  His His
   H2O + L histidinylhistidine -> 2 L-Histidine  (cytosol)
   Genes: BDJHCADA_01784

12. Hydrolysis of glycylycine for uptake
   Glycylglycine + H2O -> 2 Glycine  (cytosol)
   Genes: BDJHCADA_01784
   MetaNetX MNXR100345

13. Hydrolysis of glycylphenylalanine, EC 3.4.11.2
   Glycylphenylalanine + H2O -> Glycine + L-Phenylalanine  (cytosol)
   Genes: BDJHCADA_01784
   MetaNetX MNXR143145